Sulfur metabolism in Pasteurella multocida
Subsystem of 747.973 (emmamglass/Bacterial_Pathogens_GENRE_Database), a genome-scale metabolic model of Pasteurella multocida. It holds 7 reactions and 12 genes.
The model file names no subsystems; reactions are grouped by the subsystem or pathway that their identifiers have in BiGG, VMH, KEGG or MetaCyc, so a group may be only a fragment of its pathway.
Gene identifiers with a prefix, such as nag:AArcMg_3529, appear to be sequence matches in KEGG and can belong to other species.

- Decylubiquinone + 2 H2S2O3 <=> Decylubiquinol + Tetrathionate in the cytosol. thiosulfate:6-decylubiquinone oxidoreductase (EC 1.8.5.2), encoded by nag:AArcMg_3529.
- HCN + H2S2O3 <=> Thiocyanate + H+ + Sulfite in the cytosol. thiosulfate:cyanide sulfurtranserase (EC 2.8.1.1), encoded by fcl:A4G17_09445 or pdag:4362423_01795.
- O2 + Sulfite + H2O => H2O2 + Sulfate + H+ in the cytosol. Sulfite oxidase (EC 1.8.3.1), encoded by pter:C2L65_44215.
- Alkanesulfonate + O2 + FMNH2 <=> H2O + FMN + Sulfite + RCHO in the cytosol. alkanesulfonate, reduced-FMN:oxygen oxidoreductase (EC 1.14.14.5), encoded by pam:PANA_1376.
- Methyl sulfide + H2O + mql7 <=> DMSO + Menaquinol in the cytosol. dimethyl sulfide:menaquinone oxidoreductase (EC 1.8.5.3), encoded by vaf:D1115_21325 or pdag:4362423_01645 or baci:B1NLA3E_19170 or pdag:4362423_01644 or pdag:4362423_01643 or aio:EXH44_05590.
- H2O + 3-phosphoadenylylsulfate => Phosphate + APS in the cytosol. 3'-Phospho-5'-Adenylyl Sulfate 3'-Phosphohydrolase (EC 3.1.3.7), encoded by pdag:4362423_01731.
- 4 H2O + O2 + 4 S => 4 H+ + 2 Sulfite + 2 H2S in the cytosol. sulfur:oxygen oxidoreductase (hydrogen-sulfide- and sulfite-forming) (EC 1.13.11.55), no gene assigned.

Genes: pter:C2L65_44215, nag:AArcMg_3529, fcl:A4G17_09445, pdag:4362423_01795, vaf:D1115_21325, pdag:4362423_01645, baci:B1NLA3E_19170, pdag:4362423_01644, pdag:4362423_01643, aio:EXH44_05590, pdag:4362423_01731, pam:PANA_1376